# Biosynthesis of secondary metabolites - Callorhinchus milii (elephant shark) (part 1 of 2)
KEGG pathway cmk01110
Organism: Callorhinchus milii (elephant shark) (Eukaryotes > Animals > other Vertebrates > Cartilaginous fishes)
Derived from the reference map by orthology, which does not show that the pathway is active here.
Class: Pathway map

[Heme biosynthesis, animals and fungi, glycine => heme (module M00868, complete in this genome)]
1) Glycine <=> 5-Aminolevulinate. Succinyl-CoA + Glycine <=> 5-Aminolevulinate + CoA + CO2 (R00830, EC 2.3.1.37). Catalysed by 5-aminolevulinate synthase: alas1 (103172113).
2) 5-Aminolevulinate <=> Porphobilinogen. 2 5-Aminolevulinate <=> Porphobilinogen + 2 H2O (R00036, EC 4.2.1.24). Catalysed by porphobilinogen synthase: alad (103182988).
3) Porphobilinogen <=> Hydroxymethylbilane. 4 Porphobilinogen + H2O <=> Hydroxymethylbilane + 4 Ammonia (R00084, EC 2.5.1.61). Catalysed by hydroxymethylbilane synthase: 103190927.
4) Hydroxymethylbilane <=> Uroporphyrinogen III. Hydroxymethylbilane <=> Uroporphyrinogen III + H2O (R03165, EC 4.2.1.75). Catalysed by uroporphyrinogen-III synthase: uros (103185452).
5) Uroporphyrinogen III <=> Coproporphyrinogen III. Uroporphyrinogen III <=> Coproporphyrinogen III + 4 CO2 (R03197, EC 4.1.1.37). Catalysed by uroporphyrinogen decarboxylase: urod (103182795).
6) Coproporphyrinogen III <=> Protoporphyrinogen IX. Coproporphyrinogen III + Oxygen <=> Protoporphyrinogen IX + 2 CO2 + 2 H2O (R03220, EC 1.3.3.3). Catalysed by coproporphyrinogen III oxidase: cpox (103187288).
7) Protoporphyrinogen IX <=> Protoporphyrin. Protoporphyrinogen IX + 3 Oxygen <=> Protoporphyrin + 3 Hydrogen peroxide (R03222, EC 1.3.3.4). Catalysed by protoporphyrinogen/coproporphyrinogen III oxidase: ppox (103189676).
8) Protoporphyrin <=> Heme. Protoporphyrin + Fe2+ <=> Heme + 2 H+ (R00310, EC 4.98.1.1). Catalysed by protoporphyrin/coproporphyrin ferrochelatase: fech (103184859).

[Ergocalciferol biosynthesis, FPP => ergosterol/ergocalciferol (module M00102, partly present)]
1) trans,trans-Farnesyl diphosphate <=> Presqualene diphosphate. 2 trans,trans-Farnesyl diphosphate <=> Diphosphate + Presqualene diphosphate (R00702, EC 2.5.1.21). Catalysed by farnesyl-diphosphate farnesyltransferase: fdft1 (103171628).
2) Presqualene diphosphate <=> Squalene. Presqualene diphosphate + NADPH + H+ <=> Diphosphate + Squalene + NADP+ (R02872, EC 2.5.1.21). Catalysed by farnesyl-diphosphate farnesyltransferase: fdft1.
3) Squalene <=> (S)-2,3-Epoxysqualene. Squalene + Oxygen + [Reduced NADPH---hemoprotein reductase] <=> (S)-2,3-Epoxysqualene + [Oxidized NADPH---hemoprotein reductase] + H2O (R02874, EC 1.14.14.17). Catalysed by squalene monooxygenase: sqlea (103187848).
4) (S)-2,3-Epoxysqualene <=> Lanosterol (R03199, EC 5.4.99.7). Catalysed by lanosterol synthase: lss (103188931).
5) Lanosterol <=> 4,4-Dimethyl-5alpha-cholesta-8,14,24-trien-3beta-ol. Lanosterol + 3 [Reduced NADPH---hemoprotein reductase] + 3 Oxygen <=> 4,4-Dimethyl-5alpha-cholesta-8,14,24-trien-3beta-ol + Formate + 3 [Oxidized NADPH---hemoprotein reductase] + 4 H2O (R05640, EC 1.14.14.154). Catalysed by sterol 14alpha-demethylase: cyp51a1 (103181227).
6) 4,4-Dimethyl-5alpha-cholesta-8,14,24-trien-3beta-ol <=> 14-Demethyllanosterol. 14-Demethyllanosterol + NADP+ <=> 4,4-Dimethyl-5alpha-cholesta-8,14,24-trien-3beta-ol + NADPH + H+ (R05639, EC 1.3.1.70). Catalysed by Delta14-sterol reductase (lamin-B receptor): lbr (103181605).
7) 14-Demethyllanosterol <=> 4alpha-Methylzymosterol-4-carboxylate. 14-Demethyllanosterol + 6 Ferrocytochrome b5 + 3 Oxygen + 6 H+ <=> 4alpha-Methylzymosterol-4-carboxylate + 6 Ferricytochrome b5 + 4 H2O (R07509, EC 1.14.18.9). Catalysed by methylsterol monooxygenase: msmo1 (103183717).
8) 4alpha-Methylzymosterol-4-carboxylate <=> 3-Keto-4-methylzymosterol. 4alpha-Methylzymosterol-4-carboxylate + NADP+ <=> 3-Keto-4-methylzymosterol + NADPH + H+ + CO2 (R07494, EC 1.1.1.170). Catalysed by sterol-4alpha-carboxylate 3-dehydrogenase (decarboxylating): nsdhl (103177331).
9) 3-Keto-4-methylzymosterol <=> 4alpha-Methylzymosterol. 3-Keto-4-methylzymosterol + NADPH + H+ <=> 4alpha-Methylzymosterol + NADP+ (R07495, EC 1.1.1.270). Catalysed by 17beta-estradiol 17-dehydrogenase / 3beta-hydroxysteroid 3-dehydrogenase: hsd17b7 (103180036).
10) 4alpha-Methylzymosterol <=> 4alpha-Carboxy-5alpha-cholesta-8,24-dien-3beta-ol. 4alpha-Methylzymosterol + 6 Ferrocytochrome b5 + 3 Oxygen + 6 H+ <=> 4alpha-Carboxy-5alpha-cholesta-8,24-dien-3beta-ol + 6 Ferricytochrome b5 + 4 H2O (R12403, EC 1.14.18.9). Catalysed by methylsterol monooxygenase: msmo1.
11) 4alpha-Carboxy-5alpha-cholesta-8,24-dien-3beta-ol <=> Zymosterone. 4alpha-Carboxy-5alpha-cholesta-8,24-dien-3beta-ol + NADP+ <=> Zymosterone + NADPH + H+ + CO2 (R12404, EC 1.1.1.170). Catalysed by sterol-4alpha-carboxylate 3-dehydrogenase (decarboxylating): nsdhl.
12) Zymosterone <=> Zymosterol. Zymosterone + NADPH + H+ <=> Zymosterol + NADP+ (R12405, EC 1.1.1.270). Catalysed by 17beta-estradiol 17-dehydrogenase / 3beta-hydroxysteroid 3-dehydrogenase: hsd17b7.
13) Zymosterol <=> Fecosterol. Reaction R04427. No gene is listed for this step.
14) Fecosterol => Episterol. Reaction R07497. No gene is listed for this step.
15) Episterol <=> 5-Dehydroepisterol. Episterol + 2 Ferrocytochrome b5 + Oxygen + 2 H+ <=> 5-Dehydroepisterol + 2 Ferricytochrome b5 + 2 H2O (R07491, EC 1.14.19.20). Catalysed by Delta7-sterol 5-desaturase: 103190397, 121850762.
16) 5-Dehydroepisterol <=> Ergosta-5,7,22,24(28)-tetraen-3beta-ol. Reaction R07506. No gene is listed for this step.
17) Ergosta-5,7,22,24(28)-tetraen-3beta-ol <=> Ergosterol. Reaction R05641. No gene is listed for this step.
18) Ergosterol => Vitamin D2. Ergosterol + hn <=> Vitamin D2 (R03677). Non-enzymatic.

[Photorespiration (module M00532, partly present)]
1) D-Ribulose 1,5-bisphosphate <=> 2-Phosphoglycolate + 3-Phospho-D-glycerate. Reaction R03140. No gene is listed for this step.
2) 2-Phosphoglycolate <=> Glycolate. 2-Phosphoglycolate + H2O <=> Glycolate + Orthophosphate (R01334, EC 3.1.3.18). Catalysed by phosphoglycolate phosphatase: pgp (103178671).
3) Glycolate + Oxygen <=> Glyoxylate + Hydrogen peroxide (R00475, EC 1.1.3.15). Catalysed by (S)-2-hydroxy-acid oxidase: 103177796, hao2 (103180177), hao1 (103186438).
4) Hydrogen peroxide <=> Oxygen. 2 Hydrogen peroxide <=> Oxygen + 2 H2O (R00009, EC 1.11.1.6). Catalysed by catalase: cat (103186029).
5) From the product of step 3: Glyoxylate + L-Glutamate <=> 2-Oxoglutarate + Glycine. Glycine + 2-Oxoglutarate <=> Glyoxylate + L-Glutamate (R00372, EC 2.6.1.44). Catalysed by alanine-glyoxylate transaminase / serine-glyoxylate transaminase / serine-pyruvate transaminase: 103188322.
* Alternative to step 5: Glyoxylate => Glycine. L-Alanine + Glyoxylate <=> Pyruvate + Glycine (R00369, EC 2.6.1.44). Catalysed by alanine-glyoxylate transaminase / serine-glyoxylate transaminase / serine-pyruvate transaminase: 103188322.
6) Glycine <=> L-Serine. 5,10-Methylenetetrahydrofolate + Glycine + H2O <=> Tetrahydrofolate + L-Serine (R00945, EC 2.1.2.1). Catalysed by glycine hydroxymethyltransferase: shmt2 (103189062), shmt1 (103191185).
7) L-Serine + Glyoxylate <=> Hydroxypyruvate + Glycine (R00588, EC 2.6.1.45). Catalysed by alanine-glyoxylate transaminase / serine-glyoxylate transaminase / serine-pyruvate transaminase: 103188322.
8) Hydroxypyruvate <=> D-Glycerate. D-Glycerate + NAD+ <=> Hydroxypyruvate + NADH + H+ (R01388, EC 1.1.1.81). Catalysed by glyoxylate/hydroxypyruvate reductase: 103182154. Alternatively: D-Glycerate + NADP+ <=> Hydroxypyruvate + NADPH + H+ (R01392, EC 1.1.1.79, 1.1.1.81). Catalysed by glyoxylate/hydroxypyruvate reductase: 103182154.
9) D-Glycerate <=> 3-Phospho-D-glycerate. Reaction R01514. No gene is listed for this step.
10) From the product of step 7: Glycine <=> Ammonia. Glycine + Tetrahydrofolate + NAD+ <=> 5,10-Methylenetetrahydrofolate + Ammonia + CO2 + NADH + H+ (R01221, EC 1.4.1.27). Catalysed by glycine cleavage system P protein (glycine dehydrogenase): gldc (103185467); dihydrolipoyl dehydrogenase: dldh (103189342); glycine cleavage system T protein (aminomethyltransferase): amt (103176711); glycine cleavage system H protein: gcshb (103175957).

[C5 isoprenoid biosynthesis, mevalonate pathway (module M00095, partly present)]
1) Acetyl-CoA <=> Acetoacetyl-CoA. 2 Acetyl-CoA <=> CoA + Acetoacetyl-CoA (R00238, EC 2.3.1.16, 2.3.1.9). Catalysed by acetyl-CoA C-acetyltransferase: 103178593, acat1 (103186520), 103191217, 121848070; acetyl-CoA acyltransferase 2: acaa2 (103187341); acetyl-CoA acyltransferase: hadhb (103183148); acetyl-CoA acyltransferase 1: acaa1 (103191285).
2) Acetoacetyl-CoA + Acetyl-CoA <=> (S)-3-Hydroxy-3-methylglutaryl-CoA. (S)-3-Hydroxy-3-methylglutaryl-CoA + CoA <=> Acetyl-CoA + H2O + Acetoacetyl-CoA (R01978, EC 2.3.3.10). Catalysed by hydroxymethylglutaryl-CoA synthase: hmgcs1 (103173382).
3) (S)-3-Hydroxy-3-methylglutaryl-CoA <=> (R)-Mevalonate. (R)-Mevalonate + CoA + 2 NADP+ <=> (S)-3-Hydroxy-3-methylglutaryl-CoA + 2 NADPH + 2 H+ (R02082, EC 1.1.1.34). Catalysed by hydroxymethylglutaryl-CoA reductase (NADPH): hmgcra (103186373).
4) (R)-Mevalonate <=> (R)-5-Phosphomevalonate. ATP + (R)-Mevalonate <=> ADP + (R)-5-Phosphomevalonate (R02245, EC 2.7.1.36). Catalysed by mevalonate kinase: mvk (103184027).
5) (R)-5-Phosphomevalonate <=> (R)-5-Diphosphomevalonate. Reaction R03245. No gene is listed for this step.
6) (R)-5-Diphosphomevalonate <=> Isopentenyl diphosphate. ATP + (R)-5-Diphosphomevalonate <=> ADP + Orthophosphate + Isopentenyl diphosphate + CO2 (R01121, EC 4.1.1.33). Catalysed by diphosphomevalonate decarboxylase: mvda (103175996).
7) Isopentenyl diphosphate <=> Dimethylallyl diphosphate (R01123, EC 5.3.3.2). Catalysed by isopentenyl-diphosphate Delta-isomerase: idi1 (103183617).

[Ornithine-ammonia cycle (module M00978, partly present)]
1) Ammonia <=> L-Glutamine. ATP + L-Glutamate + Ammonia <=> ADP + Orthophosphate + L-Glutamine (R00253, EC 6.3.1.2). Catalysed by glutamine synthetase: 103180406, glulb (103184757).
2) L-Glutamine <=> Carbamoyl phosphate. 2 ATP + L-Glutamine + HCO3- + H2O <=> 2 ADP + Orthophosphate + L-Glutamate + Carbamoyl phosphate (R00575, EC 6.3.5.5). Catalysed by carbamoyl-phosphate synthase / aspartate carbamoyltransferase / dihydroorotase: cad (103185793).
3) Carbamoyl phosphate <=> L-Citrulline. Carbamoyl phosphate + L-Ornithine <=> Orthophosphate + L-Citrulline (R01398, EC 2.1.3.3). Catalysed by ornithine carbamoyltransferase: otc (103183761).
4) L-Citrulline <=> N-(L-Arginino)succinate. ATP + L-Citrulline + L-Aspartate <=> AMP + Diphosphate + N-(L-Arginino)succinate (R01954, EC 6.3.4.5). Catalysed by argininosuccinate synthase: ass1 (103184648).
5) N-(L-Arginino)succinate <=> L-Arginine. N-(L-Arginino)succinate <=> Fumarate + L-Arginine (R01086, EC 4.3.2.1). Catalysed by argininosuccinate lyase: asl (103180627).
6) L-Arginine <=> CO2 + Ammonia. Reaction R13308. No gene is listed for this step.

[Glyoxylate cycle (module M00012, partly present)]
1) Acetyl-CoA + Oxaloacetate <=> Citrate. Citrate + CoA <=> Acetyl-CoA + H2O + Oxaloacetate (R00351, EC 2.3.3.1). Catalysed by citrate synthase: cs (103191028).
2) Citrate <=> cis-Aconitate. Citrate <=> cis-Aconitate + H2O (R01325, EC 4.2.1.3). Catalysed by aconitate hydratase: aco1 (103187210), aco2 (103189232).
3) cis-Aconitate <=> Isocitrate. Isocitrate <=> cis-Aconitate + H2O (R01900, EC 4.2.1.3). Catalysed by aconitate hydratase: aco1, aco2.
4) Isocitrate <=> Glyoxylate. Reaction R00479. No gene is listed for this step.
5) Acetyl-CoA + Glyoxylate => (S)-Malate. Reaction R00472 or R00473 then R10612. No gene is listed for this step.
6) (S)-Malate <=> Oxaloacetate. (S)-Malate + NAD+ <=> Oxaloacetate + NADH + H+ (R00342, EC 1.1.1.37). Catalysed by malate dehydrogenase: 103172058, mdh1ab (103177941); malate dehydrogenase: mdh2 (103186901).

[C10-C20 isoprenoid biosynthesis, bacteria (module M00364, partly present)]
1) Dimethylallyl diphosphate + Isopentenyl diphosphate <=> Geranyl diphosphate. Dimethylallyl diphosphate + Isopentenyl diphosphate <=> Diphosphate + Geranyl diphosphate (R01658, EC 2.5.1.1). Catalysed by geranylgeranyl diphosphate synthase, type III: ggps1 (103178877).
2) Geranyl diphosphate + Isopentenyl diphosphate <=> trans,trans-Farnesyl diphosphate. Geranyl diphosphate + Isopentenyl diphosphate <=> Diphosphate + trans,trans-Farnesyl diphosphate (R02003, EC 2.5.1.10). Catalysed by geranylgeranyl diphosphate synthase, type III: ggps1.
3) trans,trans-Farnesyl diphosphate + Isopentenyl diphosphate <=> Geranylgeranyl diphosphate. trans,trans-Farnesyl diphosphate + Isopentenyl diphosphate <=> Diphosphate + Geranylgeranyl diphosphate (R02061, EC 2.5.1.29). Catalysed by geranylgeranyl diphosphate synthase, type III: ggps1.

[Further reactions]
* Obtusifoliol <=> 4alpha-Methyl-5alpha-ergosta-8,14,24(28)-trien-3beta-ol. Obtusifoliol + 3 [Reduced NADPH---hemoprotein reductase] + 3 Oxygen <=> 4alpha-Methyl-5alpha-ergosta-8,14,24(28)-trien-3beta-ol + Formate + 3 [Oxidized NADPH---hemoprotein reductase] + 4 H2O (R05731, EC 1.14.14.154). Catalysed by sterol 14alpha-demethylase: cyp51a1.
* Delta7-Avenasterol <=> 5-Dehydroavenasterol. Delta7-Avenasterol + 2 Ferrocytochrome b5 + Oxygen + 2 H+ <=> 5-Dehydroavenasterol + 2 Ferricytochrome b5 + 2 H2O (R07486, EC 1.14.19.20). Catalysed by Delta7-sterol 5-desaturase: 103190397, 121850762.
* 5-Dehydroavenasterol <=> Isofucosterol (R07487, EC 1.3.1.21). Catalysed by 7-dehydrocholesterol reductase: dhcr7 (103175009).
* Isofucosterol <=> beta-Sitosterol. Isofucosterol + NADPH + H+ <=> beta-Sitosterol + NADP+ (R07488, EC 1.3.1.-). Catalysed by Delta24-sterol reductase: dhcr24 (103182734).
* 5-Dehydroepisterol <=> 24-Methylenecholesterol (R07492, EC 1.3.1.21). Catalysed by 7-dehydrocholesterol reductase: dhcr7.
* 24-Methylenecholesterol <=> Campesterol. 24-Methylenecholesterol + NADPH + H+ <=> Campesterol + NADP+ (R07493, EC 1.3.1.-). Catalysed by Delta24-sterol reductase: dhcr24.
* OPC8-CoA <=> trans-2-Enoyl-OPC8-CoA. OPC8-CoA + FAD <=> trans-2-Enoyl-OPC8-CoA + FADH2 (R07888, EC 1.3.3.6). Catalysed by acyl-CoA oxidase: acox1 (103175663), acox3 (103177355).
* 3-Oxo-OPC8-CoA <=> OPC6-CoA. OPC6-CoA + Acetyl-CoA <=> CoA + 3-Oxo-OPC8-CoA (R07891, EC 2.3.1.16). Catalysed by acetyl-CoA acyltransferase 1: acaa1.
* OPC6-CoA <=> trans-2-Enoyl-OPC6-CoA. OPC6-CoA + FAD <=> trans-2-Enoyl-OPC6-CoA + FADH2 (R07892, EC 1.3.3.6). Catalysed by acyl-CoA oxidase: acox1, acox3.
* 3-Oxo-OPC6-CoA <=> OPC4-CoA. OPC4-CoA + Acetyl-CoA <=> CoA + 3-Oxo-OPC6-CoA (R07895, EC 2.3.1.16). Catalysed by acetyl-CoA acyltransferase 1: acaa1.
* OPC4-CoA <=> trans-2-Enoyl-OPC4-CoA. OPC4-CoA + FAD <=> trans-2-Enoyl-OPC4-CoA + FADH2 (R07896, EC 1.3.3.6). Catalysed by acyl-CoA oxidase: acox1, acox3.
* 3-Oxo-OPC4-CoA <=> (+)-7-Isojasmonic acid CoA. (+)-7-Isojasmonic acid CoA + Acetyl-CoA <=> CoA + 3-Oxo-OPC4-CoA (R07899, EC 2.3.1.16). Catalysed by acetyl-CoA acyltransferase 1: acaa1.
* Isopentenyl phosphate <=> Isopentenyl diphosphate. ATP + Isopentenyl phosphate <=> ADP + Isopentenyl diphosphate (R10093, EC 2.7.4.26). Catalysed by isopentenyl phosphate kinase: 103179096.
* 3-Methyl-2-oxobutanoic acid <=> L-Valine. L-Valine + 2-Oxoglutarate <=> 3-Methyl-2-oxobutanoic acid + L-Glutamate (R01214, EC 2.6.1.42). Catalysed by branched-chain amino acid aminotransferase: bcat1 (103181086), bcat2 (103190155).
* (S)-3-Methyl-2-oxopentanoic acid <=> L-Isoleucine. L-Isoleucine + 2-Oxoglutarate <=> (S)-3-Methyl-2-oxopentanoic acid + L-Glutamate (R02199, EC 2.6.1.42). Catalysed by branched-chain amino acid aminotransferase: bcat1, bcat2.
* L-Glutamate <=> L-Glutamyl-tRNA(Glu). tRNA(Glu) + L-Glutamate + ATP <=> L-Glutamyl-tRNA(Glu) + Diphosphate + AMP (R05578, EC 6.1.1.17). Catalysed by glutamyl-tRNA synthetase: ears2 (103186626); bifunctional glutamyl/prolyl-tRNA synthetase: eprs1 (103185820).
* Riboflavin <=> FMN. ATP + Riboflavin <=> ADP + FMN (R00549, EC 2.7.1.26). Catalysed by riboflavin kinase: rfk (103182378).
* 4-Hydroxybenzoate + all-trans-Polyprenyl diphosphate <=> 4-Hydroxy-3-polyprenylbenzoate. all-trans-Polyprenyl diphosphate + 4-Hydroxybenzoate <=> 4-Hydroxy-3-polyprenylbenzoate + Diphosphate (R05000, EC 2.5.1.39). Catalysed by 4-hydroxybenzoate polyprenyltransferase: coq2 (103175769).
* 2-Methoxy-6-all-trans-polyprenyl-1,4-benzoquinol <=> 5-Methoxy-2-methyl-3-(all-trans-polyprenyl)benzene-1,4-diol. S-Adenosyl-L-methionine + 2-Methoxy-6-all-trans-polyprenyl-1,4-benzoquinol <=> S-Adenosyl-L-homocysteine + 5-Methoxy-2-methyl-3-(all-trans-polyprenyl)benzene-1,4-diol (R09737, EC 2.1.1.201). Catalysed by 2-methoxy-6-polyprenyl-1,4-benzoquinol methylase: coq5 (103182191).
* 5-Methoxy-2-methyl-3-(all-trans-polyprenyl)benzene-1,4-diol <=> 3-Demethylubiquinol. 5-Methoxy-2-methyl-3-(all-trans-polyprenyl)benzene-1,4-diol + Reduced acceptor + Oxygen <=> 3-Demethylubiquinol + Acceptor + H2O (R12067, EC 1.14.99.60). Catalysed by 3-demethoxyubiquinol 3-hydroxylase: coq7 (103178803).
* D-Fructose 6-phosphate <=> D-Mannose 6-phosphate. D-Mannose 6-phosphate <=> D-Fructose 6-phosphate (R00772, EC 5.3.1.8). Catalysed by mannose-6-phosphate isomerase: mpi (103188220).
* D-Mannose 6-phosphate <=> D-Mannose 1-phosphate (R01818, EC 5.4.2.8). Catalysed by phosphomannomutase: pmm2 (103178826), 103189228.
* D-Mannose 1-phosphate <=> GDP-mannose. GTP + D-Mannose 1-phosphate <=> Diphosphate + GDP-mannose (R00885, EC 2.7.7.13). Catalysed by mannose-1-phosphate guanylyltransferase: gmppaa (103171895), gmppb (103176754).
* L-Methionine <=> S-Adenosyl-L-methionine. Orthophosphate + Diphosphate + S-Adenosyl-L-methionine <=> ATP + L-Methionine + H2O (R00177, EC 2.5.1.6). Catalysed by S-adenosylmethionine synthetase: 103182390, 103186728, 103187804, mat2b (103188212).
* L-Tryptophan <=> Tryptamine. L-Tryptophan <=> Tryptamine + CO2 (R00685, EC 4.1.1.105, 4.1.1.28). Catalysed by aromatic-L-amino-acid/L-tryptophan decarboxylase: ddc (103181195).
* Amylose <=> Starch (R02110, EC 2.4.1.18). Catalysed by 1,4-alpha-glucan branching enzyme: gbe1b (103185183).
* L-Aspartate <=> beta-Alanine. L-Aspartate <=> beta-Alanine + CO2 (R00489, EC 4.1.1.11, 4.1.1.15). Catalysed by glutamate decarboxylase: 103171634, 103176432, gad2 (103183601); sulfinoalanine decarboxylase / aspartate 1-decarboxylase: 103176263, csad (103189933).
* dTDP-glucose <=> dTDP-4-oxo-6-deoxy-D-glucose. dTDP-glucose <=> dTDP-4-oxo-6-deoxy-D-glucose + H2O (R06513, EC 4.2.1.46). Catalysed by dTDP-glucose 4,6-dehydratase: 103176912.
* Phenylpyruvate <=> L-Phenylalanine. L-Phenylalanine + 2-Oxoglutarate <=> Phenylpyruvate + L-Glutamate (R00694, EC 2.6.1.1, 2.6.1.5). Catalysed by tyrosine aminotransferase: tat (103188097); aspartate aminotransferase, cytoplasmic: got1 (103188918); aspartate aminotransferase, mitochondrial: got2a (103171659).
* 24-Methylenecholesterol <=> 24-epi-Campesterol. 24-Methylenecholesterol + NADPH + H+ <=> 24-epi-Campesterol + NADP+ (R11096, EC 1.3.1.-). Catalysed by Delta24-sterol reductase: dhcr24.
* trans,trans-Farnesyl diphosphate <=> ditrans,polycis-Polyprenyl diphosphate. trans,trans-Farnesyl diphosphate + n Isopentenyl diphosphate <=> ditrans,polycis-Polyprenyl diphosphate + n Diphosphate (R05556, EC 2.5.1.87). Catalysed by ditrans,polycis-polyprenyl diphosphate synthase: dhdds (103179564); dehydrodolichyl diphosphate syntase complex subunit NUS1: nus1 (103182587).
* trans,trans-Farnesyl diphosphate <=> all-trans-Decaprenyl diphosphate. trans,trans-Farnesyl diphosphate + 7 Isopentenyl diphosphate <=> all-trans-Decaprenyl diphosphate + 7 Diphosphate (R09249, EC 2.5.1.91). Catalysed by decaprenyl-diphosphate synthase subunit 1: pdss1 (103183598); decaprenyl-diphosphate synthase subunit 2: pdss2 (103182197), 121851368.
* trans,trans-Farnesyl diphosphate <=> S-Farnesyl protein. trans,trans-Farnesyl diphosphate + Protein-cysteine <=> S-Farnesyl protein + Diphosphate (R09844, EC 2.5.1.58). Catalysed by protein farnesyltransferase subunit beta: fntb (103175221); protein farnesyltransferase/geranylgeranyltransferase type-1 subunit alpha: fnta (103191504).
* S-Farnesyl protein <=> Protein C-terminal S-farnesyl-L-cysteine. S-Farnesyl protein + H2O <=> Protein C-terminal S-farnesyl-L-cysteine + Peptide (R09845, EC 3.4.24.84). Catalysed by STE24 endopeptidase: zmpste24 (103179475); intramembrane prenyl-peptidase: rce1a (103172575).
* Farnesylcysteine <=> 2-trans,6-trans-Farnesal. Farnesylcysteine + Oxygen + H2O <=> 2-trans,6-trans-Farnesal + L-Cysteine + Hydrogen peroxide (R09562, EC 1.8.3.5, 1.8.3.6). Catalysed by prenylcysteine oxidase / farnesylcysteine lyase: pcyox1 (103190257).
* Lanosterol <=> 4,4-Dimethyl-5alpha-cholesta-8,14,24-trien-3beta-ol. Lanosterol + 6 Reduced ferredoxin + 6 H+ + 3 Oxygen <=> 4,4-Dimethyl-5alpha-cholesta-8,14,24-trien-3beta-ol + Formate + 6 Oxidized ferredoxin + 4 H2O (R12323, EC 1.14.15.36). Catalysed by sterol 14alpha-demethylase: cyp51a1.
* Zymosterol <=> 5alpha-Cholest-8-en-3beta-ol. Zymosterol + NADPH + H+ <=> 5alpha-Cholest-8-en-3beta-ol + NADP+ (R07498, EC 1.3.1.72). Catalysed by Delta24-sterol reductase: dhcr24.
* Acyl-carrier protein + Malonyl-CoA <=> Malonyl-[acyl-carrier protein]. Malonyl-CoA + Acyl-carrier protein <=> CoA + Malonyl-[acyl-carrier protein] (R01626, EC 2.3.1.39). Catalysed by [acyl-carrier-protein] S-malonyltransferase: mcat (103181833).
* Acetyl-CoA + Oxaloacetate <=> Citrate. ATP + Citrate + CoA <=> ADP + Orthophosphate + Acetyl-CoA + Oxaloacetate (R00352, EC 2.3.3.8). Catalysed by ATP citrate (pro-S)-lyase: aclya (103185738).
* Acetyl-CoA <=> Malonyl-CoA. ATP + Acetyl-CoA + HCO3- <=> ADP + Orthophosphate + Malonyl-CoA (R00742, EC 6.4.1.2). Catalysed by acetyl-CoA carboxylase / biotin carboxylase 2: acacb (103184024); acetyl-CoA carboxylase / biotin carboxylase 1: acaca (103183372).
* Acetaldehyde <=> Acetate. Acetaldehyde + NAD+ + H2O <=> Acetate + NADH + H+ (R00710, EC 1.2.1.3). Catalysed by aldehyde dehydrogenase (NAD+): 103184053, 103186924, aldh16a1 (103189441); aldehyde dehydrogenase family 9 member A1: aldh9a1a.1 (103180031); aldehyde dehydrogenase family 7 member A1: aldh7a1 (103182361).
* Acetate <=> Acetyl-CoA. ATP + Acetate + CoA <=> AMP + Diphosphate + Acetyl-CoA (R00235, EC 6.2.1.1). Catalysed by acetyl-CoA synthetase: 103172082, 103179202, acss2l (103181051), 103186798.
* Propanoyl-CoA + Acetyl-CoA <=> 2-Methylacetoacetyl-CoA. Propanoyl-CoA + Acetyl-CoA <=> CoA + 2-Methylacetoacetyl-CoA (R00927, EC 2.3.1.16). Catalysed by acetyl-CoA acyltransferase 2: acaa2; acetyl-CoA acyltransferase: hadhb; acetyl-CoA acyltransferase 1: acaa1.
* Very-long-chain acyl-CoA + Malonyl-CoA <=> Very-long-chain 3-oxoacyl-CoA. Very-long-chain acyl-CoA + Malonyl-CoA <=> Very-long-chain 3-oxoacyl-CoA + CO2 + CoA (R10825, EC 2.3.1.199). Catalysed by elongation of very long chain fatty acids protein 6: 103180891, 103182716; elongation of very long chain fatty acids protein 2: elovl2 (103184556); elongation of very long chain fatty acids protein 5: elovl5 (103179003); elongation of very long chain fatty acids protein 1: 103174616; elongation of very long chain fatty acids protein 4: 103181830, 103182793, elovl4a (103186183); elongation of very long chain fatty acids protein 7: elovl7a (103177806).
* Malonyl-CoA <=> Dodecanoyl-[acyl-carrier protein]. Malonyl-CoA + Acetyl-CoA <=> Dodecanoyl-[acyl-carrier protein] (R11671). Catalysed by [acyl-carrier-protein] S-malonyltransferase: mcat.
* 4-Hydroxybenzoate + all-trans-Nonaprenyl diphosphate <=> 3-Nonaprenyl-4-hydroxybenzoate. all-trans-Nonaprenyl diphosphate + 4-Hydroxybenzoate <=> Diphosphate + 3-Nonaprenyl-4-hydroxybenzoate (R07273, EC 2.5.1.39). Catalysed by 4-hydroxybenzoate polyprenyltransferase: coq2.
* (9Z,12Z,15Z)-Octadecatrienoic acid <=> Stearidonic acid. (9Z,12Z,15Z)-Octadecatrienoic acid + Reduced acceptor + Oxygen <=> Stearidonic acid + Acceptor + 2 H2O (R07861, EC 1.14.19.-). Catalysed by acyl-CoA 6-desaturase (Delta-6 desaturase): 103174861.
* L-Aspartate <=> Oxaloacetate. L-Aspartate + 2-Oxoglutarate <=> Oxaloacetate + L-Glutamate (R00355, EC 2.6.1.1). Catalysed by aspartate aminotransferase, cytoplasmic: got1; aspartate aminotransferase, mitochondrial: got2a.
* Pyruvate <=> Phosphoenolpyruvate. ATP + Pyruvate <=> ADP + Phosphoenolpyruvate (R00200, EC 2.7.1.40). Catalysed by pyruvate kinase: pkma (103189068).
* Pyruvate <=> Acetyl-CoA. Pyruvate + CoA + NAD+ <=> Acetyl-CoA + CO2 + NADH + H+ (R00209, EC 1.2.1.104). Catalysed by pyruvate dehydrogenase E1 component subunit alpha: pdha1 (103177504); pyruvate dehydrogenase E1 component subunit beta: pdhb (103190042); dihydrolipoyl dehydrogenase: dldh; pyruvate dehydrogenase E2 component (dihydrolipoyllysine-residue acetyltransferase): dlat (103191583).
* Oxaloacetate <=> Phosphoenolpyruvate. GTP + Oxaloacetate <=> GDP + Phosphoenolpyruvate + CO2 (R00431, EC 4.1.1.32). Catalysed by phosphoenolpyruvate carboxykinase (GTP): 103171639, 103171656.
* Oxaloacetate <=> Phosphoenolpyruvate. ITP + Oxaloacetate <=> IDP + Phosphoenolpyruvate + CO2 (R00726, EC 4.1.1.32). Catalysed by phosphoenolpyruvate carboxykinase (GTP): 103171639, 103171656.
* Sinapyl alcohol <=> Syringyl lignin (R03919, EC 1.11.1.7). Catalysed by peroxiredoxin 6: 103180009, 103180010.
* 3,4-Dihydroxy-L-phenylalanine <=> Dopamine. 3,4-Dihydroxy-L-phenylalanine <=> Dopamine + CO2 (R02080, EC 4.1.1.28). Catalysed by aromatic-L-amino-acid/L-tryptophan decarboxylase: ddc.
* Dopamine <=> 3,4-Dihydroxyphenylacetaldehyde. Dopamine + H2O + Oxygen <=> 3,4-Dihydroxyphenylacetaldehyde + Ammonia + Hydrogen peroxide (R04300, EC 1.4.3.21, 1.4.3.4). Catalysed by monoamine oxidase: 103177252, maoa (103183911); primary-amine oxidase: aoc2 (103172692).
* L-Tyrosine <=> 3,4-Dihydroxy-L-phenylalanine. L-Tyrosine + Oxygen <=> 3,4-Dihydroxy-L-phenylalanine + H2O (R00731, EC 1.14.18.1). Catalysed by tyrosinase: tyr (103185187).
* L-Tyrosine <=> 3-(4-Hydroxyphenyl)pyruvate. L-Tyrosine + 2-Oxoglutarate <=> 3-(4-Hydroxyphenyl)pyruvate + L-Glutamate (R00734, EC 2.6.1.1, 2.6.1.5). Catalysed by tyrosine aminotransferase: tat; aspartate aminotransferase, cytoplasmic: got1; aspartate aminotransferase, mitochondrial: got2a.
* L-Tyrosine <=> Tyramine. L-Tyrosine <=> Tyramine + CO2 (R00736, EC 4.1.1.28). Catalysed by aromatic-L-amino-acid/L-tryptophan decarboxylase: ddc.
* Tyramine <=> Dopamine. Tyramine + Oxygen + NADH + H+ <=> Dopamine + NAD+ + H2O (R02383, EC 1.14.18.1). Catalysed by tyrosinase: tyr.
* L-Tyrosine <=> 3,4-Dihydroxy-L-phenylalanine. L-Tyrosine + Tetrahydrobiopterin + Oxygen <=> 3,4-Dihydroxy-L-phenylalanine + 4a-Hydroxytetrahydrobiopterin (R07212, EC 1.14.16.2). Catalysed by tyrosine 3-monooxygenase: th2 (103179919), th (103186002).
* Coniferyl alcohol <=> Guaiacyl lignin (R02596, EC 1.11.1.7). Catalysed by peroxiredoxin 6: 103180009, 103180010.
* 4-Coumaryl alcohol <=> p-Hydroxyphenyl lignin (R04007, EC 1.11.1.7). Catalysed by peroxiredoxin 6: 103180009, 103180010.
* Menaquinol <=> 2,3-Epoxymenaquinone. 2,3-Epoxymenaquinone + Gla protein + H2O <=> Menaquinol + Gla protein precursor + CO2 + Oxygen (R09991, EC 4.1.1.90). Catalysed by vitamin K-dependent gamma-carboxylase: ggcx (103187831).
* Menaquinone <=> 2,3-Epoxymenaquinone. 2,3-Epoxymenaquinone + Dithiothreitol <=> Menaquinone + Oxidized dithiothreitol + H2O (R09992, EC 1.17.4.4). Catalysed by vitamin-K-epoxide reductase (warfarin-sensitive): vkorc1l1 (103180624).
* Phylloquinone <=> Vitamin K1 epoxide. Phylloquinone + Oxidized dithiothreitol + H2O <=> Vitamin K1 epoxide + Dithiothreitol (R03511, EC 1.17.4.4). Catalysed by vitamin-K-epoxide reductase (warfarin-sensitive): vkorc1l1.
* Phylloquinol <=> Vitamin K1 epoxide. Gla protein + Vitamin K1 epoxide + H2O <=> Gla protein precursor + Phylloquinol + CO2 + Oxygen (R05144, EC 4.1.1.90). Catalysed by vitamin K-dependent gamma-carboxylase: ggcx.
* L-Histidine <=> Histamine. L-Histidine <=> Histamine + CO2 (R01167, EC 4.1.1.22). Catalysed by histidine decarboxylase: 121852095.
* 2-Oxoglutarate <=> Succinyl-CoA. 2-Oxoglutarate + CoA + NAD+ <=> Succinyl-CoA + CO2 + NADH + H+ (R08549, EC 1.2.1.105). Catalysed by 2-oxoglutarate dehydrogenase E1 component: 103181704, 103187816; dihydrolipoyl dehydrogenase: dldh; 2-oxoglutarate dehydrogenase E2 component (dihydrolipoamide succinyltransferase): dlst (103188491).
* L-Glutamate <=> L-Glutamyl 5-phosphate. ATP + L-Glutamate <=> ADP + L-Glutamyl 5-phosphate (R00239, EC 2.7.2.11). Catalysed by delta-1-pyrroline-5-carboxylate synthetase: aldh18a1 (103189972).
* L-Glutamate <=> N-Acetyl-L-glutamate. Acetyl-CoA + L-Glutamate <=> CoA + N-Acetyl-L-glutamate (R00259, EC 2.3.1.1). Catalysed by N-acetylglutamate synthase: nags (103183775).
* Uroporphyrinogen I <=> Coproporphyrinogen I. Uroporphyrinogen I <=> Coproporphyrinogen I + 4 CO2 (R04972, EC 4.1.1.37). Catalysed by uroporphyrinogen decarboxylase: urod.
* Coproporphyrinogen III <=> Coproporphyrin III. Coproporphyrinogen III + 3 Oxygen <=> Coproporphyrin III + 3 Hydrogen peroxide (R04178, EC 1.3.3.15). Catalysed by protoporphyrinogen/coproporphyrinogen III oxidase: ppox.
* Heme <=> Biliverdin. Heme + 3 [Reduced NADPH---hemoprotein reductase] + 3 Oxygen <=> Biliverdin + CO + Fe2+ + 3 [Oxidized NADPH---hemoprotein reductase] + 3 H2O (R00311, EC 1.14.14.18). Catalysed by heme oxygenase 1: 103189669; heme oxygenase 2: 103178752.
* Heme <=> Heme O. Heme + H2O + trans,trans-Farnesyl diphosphate <=> Heme O + Diphosphate (R07411, EC 2.5.1.141). Catalysed by heme o synthase: cox10 (103175416).
* Heme O <=> Heme A. Heme O + H2O + 2 Acceptor <=> Heme A + 2 Reduced acceptor (R07412, EC 1.17.99.9). Catalysed by heme a synthase: cox15 (103186568).
* 3-Phospho-D-glycerate <=> 3-Phospho-D-glyceroyl phosphate. ATP + 3-Phospho-D-glycerate <=> ADP + 3-Phospho-D-glyceroyl phosphate (R01512, EC 2.7.2.3). Catalysed by phosphoglycerate kinase: pgk1 (103178972).
* L-Serine <=> Pyruvate. L-Serine <=> Pyruvate + Ammonia (R00220, EC 4.3.1.17, 4.3.1.19). Catalysed by threonine dehydratase: 103182722; L-serine/L-threonine ammonia-lyase: sdsl (103184369).
* L-Serine <=> O-Phospho-L-serine. O-Phospho-L-serine + H2O <=> L-Serine + Orthophosphate (R00582, EC 3.1.3.3). Catalysed by phosphoserine phosphatase: psph (103188447).
* O-Phospho-L-serine <=> 3-Phosphonooxypyruvate. O-Phospho-L-serine + 2-Oxoglutarate <=> 3-Phosphonooxypyruvate + L-Glutamate (R04173, EC 2.6.1.52). Catalysed by phosphoserine aminotransferase: 103179542, psat1 (103186090).
* L-Serine <=> L-Cysteine. L-Serine + Hydrogen sulfide <=> L-Cysteine + H2O (R00891, EC 4.2.1.22). Catalysed by cystathionine beta-synthase: cbsa (103188727).
* L-Serine <=> L-Cystathionine. L-Serine + L-Homocysteine <=> L-Cystathionine + H2O (R01290, EC 4.2.1.22). Catalysed by cystathionine beta-synthase: cbsa.
* L-Cystathionine <=> L-Cysteine. L-Cystathionine + H2O <=> L-Cysteine + Ammonia + 2-Oxobutanoate (R01001, EC 4.4.1.1). Catalysed by cystathionine gamma-lyase: cth (103189141).
* L-Cystathionine <=> L-Homocysteine. L-Cystathionine + H2O <=> L-Homocysteine + Ammonia + Pyruvate (R01286, EC 4.4.1.13). Catalysed by kynurenine---oxoglutarate transaminase / cysteine-S-conjugate beta-lyase / glutamine---phenylpyruvate transaminase: kyat1 (103171755), 103174679.
* L-Homocysteine <=> L-Methionine. 5-Methyltetrahydrofolate + L-Homocysteine <=> Tetrahydrofolate + L-Methionine (R00946, EC 2.1.1.13). Catalysed by 5-methyltetrahydrofolate--homocysteine methyltransferase: 103178910, 121848584.
* 2-Oxo-5-methylthiopentanoic acid <=> Homomethionine. 2-Oxo-5-methylthiopentanoic acid + L-Amino acid <=> Homomethionine + 2-Oxo acid (R08622, EC 2.6.1.-). Catalysed by branched-chain amino acid aminotransferase: bcat1, bcat2.
* L-Homocysteine <=> L-Methionine. Betaine + L-Homocysteine <=> N,N-Dimethylglycine + L-Methionine (R02821, EC 2.1.1.5). Catalysed by betaine-homocysteine S-methyltransferase: bhmt (103177766).
* L-Homocysteine <=> L-Methionine. S-Methyl-L-methionine + L-Homocysteine <=> 2 L-Methionine (R11063, EC 2.1.1.10). Catalysed by homocysteine S-methyltransferase: zgc:172121 (103177420).
* D-Glycerate <=> 2-Phospho-D-glycerate. D-Glycerate + ATP <=> 2-Phospho-D-glycerate + ADP (R08572, EC 2.7.1.165). Catalysed by glycerate 2-kinase: glyctk (103176631).
* 2-Phospho-D-glycerate <=> Phosphoenolpyruvate. 2-Phospho-D-glycerate <=> Phosphoenolpyruvate + H2O (R00658, EC 4.2.1.11). Catalysed by enolase 1/2/3: eno1a (103184183); enolase 4: eno4 (103185203).
* 2-Phospho-D-glycerate <=> 3-Phospho-D-glycerate (R01518, EC 5.4.2.11). Catalysed by 2,3-bisphosphoglycerate-dependent phosphoglycerate mutase: 103187818; bisphosphoglycerate/phosphoglycerate mutase: bpgm (103185559).
* Ammonia <=> L-Glutamine. L-Glutamine + H2O <=> L-Glutamate + Ammonia (R00256, EC 3.5.1.2, 6.3.5.5). Catalysed by glutaminase: glsb (103176540), 103191067; carbamoyl-phosphate synthase / aspartate carbamoyltransferase / dihydroorotase: cad.
* L-Proline <=> (S)-1-Pyrroline-5-carboxylate. L-Proline + NAD+ <=> (S)-1-Pyrroline-5-carboxylate + NADH + H+ (R01248, EC 1.5.1.2). Catalysed by pyrroline-5-carboxylate reductase: pycr1a (103175576).
* L-Proline <=> (S)-1-Pyrroline-5-carboxylate. L-Proline + NADP+ <=> (S)-1-Pyrroline-5-carboxylate + NADPH + H+ (R01251, EC 1.5.1.2). Catalysed by pyrroline-5-carboxylate reductase: pycr1a.
* ATP + Glycerol <=> ADP + sn-Glycerol 3-phosphate (R00847, EC 2.7.1.30). Catalysed by glycerol kinase: gk (103186404).
* ATP + Glycerone <=> ADP + Glycerone phosphate (R01011, EC 2.7.1.29). Catalysed by triose/dihydroxyacetone kinase / FAD-AMP lyase (cyclizing): 103191379.
* ADP <=> ATP. ATP + H2O <=> ADP + Orthophosphate (R00086, EC 3.6.1.15, 3.6.1.5, 3.6.1.-). Catalysed by adenosinetriphosphatase: 103184645; apyrase: 103181555, 103181556, 103181557, 103182999, 103183097, 103183098, entpd1 (103189973); nucleoside-triphosphatase: ntpcr (103179258).
* ATP + 1-Acylglycerol <=> ADP + 1-Acyl-sn-glycerol 3-phosphate (R02757, EC 2.7.1.94). Catalysed by acylglycerol kinase: agk (103186213).
* Links 1-Acylglycerol and Glycerol. 1-Acylglycerol + H2O <=> Glycerol + Fatty acid (R01351, EC 3.1.1.23). Catalysed by acylglycerol lipase: mgll (103176666).
* Links D-Glyceraldehyde and D-Glycerate. D-Glyceraldehyde + NAD+ + H2O <=> D-Glycerate + NADH + H+ (R01752, EC 1.2.1.3). Catalysed by aldehyde dehydrogenase (NAD+): 103184053, 103186924, aldh16a1; aldehyde dehydrogenase family 9 member A1: aldh9a1a.1; aldehyde dehydrogenase family 7 member A1: aldh7a1.
* Links Glycerol and Triacylglycerol. Glycerol + Fatty acid <=> Triacylglycerol (R01350, EC 3.1.1.34). Catalysed by lipoprotein lipase: 103183498, 103183499.
* Links Triacylglycerol and 1,2-Diacyl-sn-glycerol. Triacylglycerol + H2O <=> 1,2-Diacyl-sn-glycerol + Fatty acid (R02250, EC 3.1.1.3). Catalysed by bile salt-stimulated lipase: cel.2 (103184733); patatin-like phospholipase domain-containing protein 2: pnpla2 (103186006); hepatic triacylglycerol lipase: lipca (103187101); endothelial lipase: 103187343.
* 1,2-Diacyl-sn-glycerol <=> Phosphatidate. Phosphatidate + H2O <=> 1,2-Diacyl-sn-glycerol + Orthophosphate (R02239, EC 3.1.3.4). Catalysed by phospholipid phosphatase: plpp1a (103177820), plpp2a (103182070), plpp3 (103182773), 103187548; phosphatidate phosphatase LPIN: 103171943, lpin1a (103180941), lpin2 (103183457); diacylglycerol diphosphate phosphatase / phosphatidate phosphatase: 103171817, plpp4 (103185423).
* Phosphatidylserine <=> Phosphatidylethanolamine. Phosphatidylserine <=> Phosphatidylethanolamine + CO2 (R02055, EC 4.1.1.65). Catalysed by phosphatidylserine decarboxylase: pisd (103190198).
* Phosphatidylethanolamine <=> Phosphatidate. Phosphatidylethanolamine + H2O <=> Ethanolamine + Phosphatidate (R02051, EC 3.1.4.4). Catalysed by phospholipase D1/2: 103189334, 103190576; phospholipase D3/4: 103175282.
